Cardiolipin Biosynthesis CL(8:0/14:0/i-17:0/a-25:0) (SMP0230445)

Organism: Homo sapiens
Category: Metabolite Pathway / Metabolic

Reactions among these elements:
1. Dihydroxyacetone phosphate + NADH => Glycerol 3-phosphate + NAD; catalysed by Glycerol-3-phosphate dehydrogenase [NAD(+)], cytoplasmic (GPD1)
2. Octanoyl-CoA + Glycerol 3-phosphate => Coenzyme A + LysoPA(8:0/0:0); catalysed by Glycerol-3-phosphate acyltransferase (GPAM)
3. LysoPA(8:0/0:0) + Tetradecanoyl-CoA  => Coenzyme A + PA(8:0/14:0); catalysed by 1-Acyl-sn-glycerol-3-phosphate acyltransferase epsilon

Proteins:
Glycerol-3-phosphate dehydrogenase [NAD(+)], cytoplasmic (GPD1, P21695); 1-Acyl-sn-glycerol-3-phosphate acyltransferase epsilon (AGPAT5, Q9NUQ2); Phosphatidate cytidylyltransferase 2 (CDS2, O95674); CDP-diacylglycerol--glycerol-3-phosphate 3-phosphatidyltransferase, mitochondrial (PGS1, Q32NB8); Phosphatidylglycerophosphatase and protein-tyrosine phosphatase 1 (PTPMT1, Q8WUK0); Cardiolipin synthase (CRLS1, Q9UJA2); Glycerol-3-phosphate acyltransferase

Genes in the diagram:
GPAM

Metabolites:
CDP-DG(i-17:0/a-25:0); Coenzyme A; Cytidine monophosphate; Cytidine triphosphate; Dihydroxyacetone phosphate; Glycerol 3-phosphate; Hydrogen Ion; LysoPA(8:0/0:0); NAD; NADH; Octanoyl-CoA; PA(8:0/14:0); PG(16:0/16:0); Phosphate; Pyrophosphate; Tetradecanoyl-CoA ; Water

Description:
Cardiolipin (CL) is an important component of the inner mitochondrial membrane where it constitutes about 20% of the total lipid composition. It is essential for the optimal function of numerous enzymes that are involved in mitochondrial energy metabolism (Wikipedia). Cardiolipin biosynthesis occurs mainly in the mitochondria, but there also exists an alternative synthesis route for CDP-diacylglycerol that takes place in the endoplasmic reticulum. This second route may supplement this pathway. All membrane-localized enzymes are coloured dark green in the image. First, dihydroxyacetone phosphate (or glycerone phosphate) from glycolysis is used by the cytosolic enzyme glycerol-3-phosphate dehydrogenase [NAD(+)] to synthesize sn-glycerol 3-phosphate. Second, the mitochondrial outer membrane enzyme glycerol-3-phosphate acyltransferase esterifies an acyl-group to the sn-1 position of sn-glycerol 3-phosphate to form 1-acyl-sn-glycerol 3-phosphate (lysophosphatidic acid or LPA). Third, the enzyme 1-acyl-sn-glycerol-3-phosphate acyltransferase converts LPA into phosphatidic acid (PA or 1,2-diacyl-sn-glycerol 3-phosphate) by esterifying an acyl-group to the sn-2 position of the glycerol backbone. PA is then transferred to the inner mitochondrial membrane to continue cardiolipin synthesis. Fourth, magnesium-dependent phosphatidate cytidylyltransferase catalyzes the conversion of PA into CDP-diacylglycerol. Fifth, CDP-diacylglycerol--glycerol-3-phosphate 3-phosphatidyltransferase synthesizes phosphatidylglycerophosphate (PGP). Sixth, phosphatidylglycerophosphatase and protein-tyrosine phosphatase dephosphorylates PGP to form phosphatidylglycerol (PG). Last, cardiolipin synthase catalyzes the synthesis of cardiolipin by transferring a phosphatidyl group from a second CDP-diacylglycerol to PG. It requires a divalent metal cation cofactor.

References:
PMID 16678169, PMID 21173190, PMID 22409430, PMID 16460752, PMID 24549054, PMID 7772607, PMID 14702039, PMID 17974005